Glycerophospholipid metabolism in Segniliparus rotundus (strain ATCC BAA-972 / CDC 1076 / CIP 108378 / DSM 44985 / JCM 13578)
Subsystem of Path2Models BMID000000141019, a genome-scale metabolic model of Segniliparus rotundus (strain ATCC BAA-972 / CDC 1076 / CIP 108378 / DSM 44985 / JCM 13578). It holds 21 reactions and 21 genes.
The model assigns no subsystems; reactions are grouped by the KEGG pathway of their KEGG reaction, so a group may be only a fragment of its pathway. Arrows are two-way because the pipeline did not curate directions.

1. CDP-diacylglycerol:L-serine 3-phosphatidyltransferase, EC 2.7.8.8
   H(+) + CMP + 3-sn-phosphatidyl-L-serine <-> a CDP-diacylglycerol + L-serine  (intracellular)
   Genes: Srot_0400 or MetaCyc_GHEU_411_MONOMER

2. CTP:phosphatidate cytidyltransferase, EC 2.7.7.41
   H(+) + diphosphate(3-) + a CDP-diacylglycerol <-> H(+) + a 1,2-diacylglycerol-3-phosphate + CTP(3-)  (intracellular)
   Genes: Srot_2662 or MetaCyc_GHEU_2705_MONOMER

3. acyl-CoA:1-acyl-sn-glycerol-3-phosphate 2-O-acyltransferase, EC 2.3.1.51
   a 1,2-diacylglycerol-3-phosphate + CoA <-> 1-acyl-sn-glycerol 3-phosphate + acyl-CoA  (intracellular)
   Genes: Srot_1068

4. acyl-CoA:sn-glycerol-3-phosphate 1-O-acyltransferase, EC 2.3.1.15
   CoA + 1-acyl-sn-glycerol 3-phosphate <-> acyl-CoA + sn-glycerol 3-phosphate(2-)  (intracellular)

5. Phosphatidylglycerol cholinephosphohydrolase, EC 3.1.4.3
   H2O + sn-glycerol 3-phosphate(2-) <-> H(+) + 1,2-diacyl-sn-glycerol + sn-glycerol 3-phosphate(2-)  (intracellular)
   Genes: Srot_1710

6. Phosphatidylcholine cholinephosphohydrolase, EC 3.1.4.3
   H(+) + choline phosphate + 1,2-diacyl-sn-glycerol <-> a 1,2-diacyl-sn-glycero-3-phosphocholine + H2O  (intracellular)
   Genes: Srot_1710

7. CDP-choline:1,2-diacyl-sn-glycerol cholinephosphotransferase, EC 2.7.8.2
   H(+) + a 1,2-diacyl-sn-glycero-3-phosphocholine + CMP <-> CDP-choline(1-) + 1,2-diacyl-sn-glycerol  (intracellular)

8. Phosphatidylethanolamine ethanolaminephosphohydrolase, EC 3.1.4.3
   H2O + sn-glycero-3-phosphoethanolamine zwitterion <-> phosphoethanolamine + 1,2-diacyl-sn-glycerol  (intracellular)
   Genes: Srot_1710

9. ATP:1,2-diacylglycerol 3-phosphotransferase, EC 2.7.1.107
   H(+) + a 1,2-diacylglycerol-3-phosphate + ADP <-> ATP + 1,2-diacyl-sn-glycerol  (intracellular)
   Genes: MetaCyc_GHEU_214_MONOMER

10. ATP:ethanolamine O-phosphotransferase, EC 2.7.1.82
   H(+) + phosphoethanolamine + ADP <-> ethanolamine + ATP  (intracellular)
   Genes: MetaCyc_GHEU_1705_MONOMER

11. sn-Glycero-3-phosphoethanolamine glycerophosphohydrolase, EC 3.1.4.2, 3.1.4.46
   H2O + sn-glycero-3-phosphoethanolamine zwitterion <-> H(+) + ethanolamine + sn-glycerol 3-phosphate(2-)  (intracellular)
   Genes: Srot_1789 or Srot_2066 or Srot_2881 or Srot_2962

12. L-1-phosphatidylethanolamine:L-serine phosphatidyltransferase, EC 2.7.8.29
   ethanolamine + 3-sn-phosphatidyl-L-serine <-> sn-glycero-3-phosphoethanolamine zwitterion + L-serine  (intracellular)
   Genes: Srot_0401

13. Phsophatidyl-L-serine carboxy-lyase, EC 4.1.1.65
   H(+) + 3-sn-phosphatidyl-L-serine <-> CO(2) + sn-glycero-3-phosphoethanolamine zwitterion  (intracellular)
   Genes: Srot_0401 or MetaCyc_GHEU_412_MONOMER

14. sn-Glycerol-3-phosphate:NAD+ 2-oxidoreductase, EC 1.1.1.261, 1.1.1.8, 1.1.1.94
   H(+) + NADH(2-) + glycerone phosphate <-> sn-glycerol 3-phosphate(2-) + NAD(+)  (intracellular)
   Genes: Srot_0989

15. sn-Glycerol-3-phosphate:NADP+ 2-oxidoreductase, EC 1.1.1.261, 1.1.1.94
   H(+) + NADPH + glycerone phosphate <-> NADP(+) + sn-glycerol 3-phosphate(2-)  (intracellular)
   Genes: Srot_0989 or MetaCyc_GHEU_1013_MONOMER

16. sn-Glycerol-3-phosphate:(acceptor) 2-oxidoreductase, EC 1.1.5.3, 1.1.99.5
   H(+) + sn-glycerol 3-phosphate(2-) + FAD <-> H(+) + FADH2 + glycerone phosphate  (intracellular)
   Genes: Srot_0759

17. sn-Glycero-3-phosphocholine glycerophosphohydrolase, EC 3.1.4.2, 3.1.4.46
   H2O + L-alpha-glycerophosphocholine <-> H(+) + sn-glycerol 3-phosphate(2-) + choline  (intracellular)
   Genes: Srot_1789 or Srot_2066 or Srot_2881 or Srot_2962

18. ATP:choline phosphotransferase, EC 2.7.1.32
   H(+) + choline phosphate + ADP <-> ATP + choline  (intracellular)
   Genes: MetaCyc_GHEU_1705_MONOMER

19. CDP-diacylglycerol:sn-glycerol-3-phosphate 3-phosphatidyltransferase, EC 2.7.8.5
   H(+) + CMP + 3-(3-sn-phosphatidyl)-sn-glycerol 1-phosphate <-> a CDP-diacylglycerol + sn-glycerol 3-phosphate(2-)  (intracellular)
   Genes: Srot_0930 or Srot_1806 or Srot_2274 or MetaCyc_GHEU_954_MONOMER

20. Phosphatidylglycerophosphate phosphohydrolase, EC 3.1.3.27
   H2O + 3-(3-sn-phosphatidyl)-sn-glycerol 1-phosphate <-> sn-glycerol 3-phosphate(2-) + phosphate  (intracellular)

21. CTP:choline-phosphate cytidylyltransferase, EC 2.7.7.15
   H(+) + choline phosphate + CTP(3-) <-> H(+) + diphosphate(3-) + CDP-choline(1-)  (intracellular)